Arginine and proline metabolism in an organism or community that the file does not name
Subsystem of ModelinRefCondition_allSinks (SystemsBioinformatics/cbmpy), a genome-scale metabolic model of an organism or community that the file does not name. It holds 34 reactions.
The model file names no subsystems; reactions are grouped by the subsystem or pathway that their identifiers have in BiGG, VMH, KEGG or MetaCyc, so a group may be only a fragment of its pathway.

- 2 H+ + NADPH + L-1-Pyrroline-3-hydroxy-5-carboxylate <-> NADP+ + trans-4-Hydroxy-L-proline in the cytosol. L-hydroxyproline reductase (NADP) (EC 1.5.1.12, 1.5.1.2), no gene assigned.
- 2 H+ + NADH + L-1-Pyrroline-3-hydroxy-5-carboxylate <-> NAD+ + trans-4-Hydroxy-L-proline in the cytosol. L-hydroxyproline reductase (NAD) (EC 1.5.1.12, 1.5.1.2), no gene assigned.
- O2 + L-Proline + 2-Oxoglutarate <-> Succinate + CO2 + trans-4-Hydroxy-L-proline in the cytosol. L-Proline,2-oxoglutarate:oxygen oxidoreductase (4-hydroxylating) (ER) (EC 1.14.11, 1.14.11.2), no gene assigned.
- ATP + CO2 + Ammonium -> ADP + 2 H+ + Carbamoyl phosphate in the cytosol. Carbamate kinase, no gene assigned.
- Carbamoyl phosphate + Ornithine <-> H+ + Phosphate + L-Citrulline in the cytosol. ornithine carbamoyltransferase (EC 2.1.3.3), no gene assigned.
- ATP + L-Aspartate + L-Citrulline -> H+ + Diphosphate + AMP + N(omega)-(L-Arginino)succinate in the cytosol. argininosuccinate synthase (EC 6.3.4.5), no gene assigned.
- N(omega)-(L-Arginino)succinate <-> Fumarate + L-Arginine in the cytosol. argininosuccinate lyase (EC 4.3.2.1), no gene assigned.
- H+ + L-Arginine -> CO2 + Agmatine in the cytosol. arginine decarboxylase (EC 4.1.1.19), no gene assigned.
- H2O + Agmatine -> Putrescine + Urea in the cytosol. agmatinase (EC 3.5.3.11), no gene assigned.
- Putrescine + S-Adenosylmethioninamine -> H+ + 5-Methylthioadenosine + Spermidine in the cytosol. spermidine synthase (EC 2.5.1.16), no gene assigned.
- Phosphate + 5-Methylthioadenosine -> Adenine + 5-Methylthio-5-deoxy-D-ribose 1-phosphate in the cytosol. 5'-methylthioadenosine phosphorylase (EC 2.4.2.28), no gene assigned.
- 5-Methylthio-5-deoxy-D-ribose 1-phosphate -> 5-Methylthio-5-deoxy-D-ribulose 1-phosphate in the cytosol. 5-methylthioribose-1-phosphate isomerase (EC 5.3.1.23), no gene assigned.
- H2O + 4-Guanidinobutanamide -> Ammonium + 4-Guanidinobutanoate in the cytosol. amidase (EC 3.5.1.4), no gene assigned.
- 4-Guanidinobutanal + NAD+ + H2O <-> 4-Guanidinobutanoate + NADH + H+ in the cytosol. 4 Guanidinobutanoate (EC 1.2.1.54), no gene assigned.
- 4-Guanidinobutanoate + H2O -> 4-Aminobutanoate + Urea in the cytosol. 4-Guanidinobutanoate amidinohydrolase (EC 3.5.3.7), no gene assigned.
- 4-Aminobutanoate + 2-Oxoglutarate -> L-Glutamate + Succinic semialdehyde in the cytosol. 4-aminobutyrate transaminase (EC 2.6.1.19), no gene assigned.
- Acetyl-CoA + L-Glutamate -> H+ + N-Acetyl-L-glutamate + CoA in the cytosol. N-acetylglutamate synthase (EC 2.3.1.1), no gene assigned.
- ATP + N-Acetyl-L-glutamate -> ADP + N-Acetyl-L-glutamyl 5-phosphate in the cytosol. acetylglutamate kinase (EC 2.7.2.8), no gene assigned.
- NADP+ + Phosphate + N-Acetyl-L-glutamate 5-semialdehyde <-> H+ + NADPH + N-Acetyl-L-glutamyl 5-phosphate in the cytosol. N-acetyl-g-glutamyl-phosphate reductase (EC 1.2.1.38), no gene assigned.
- N2-Acetyl-L-ornithine + 2-Oxoglutarate <-> L-Glutamate + N-Acetyl-L-glutamate 5-semialdehyde in the cytosol. acetylornithine transaminase (EC 2.6.1.11), no gene assigned.
- ATP + L-Glutamate -> ADP + L-Glutamate 5-phosphate in the cytosol. glutamate 5-kinase (EC 2.7.2.11), no gene assigned.
- H+ + NADPH + L-Glutamate 5-phosphate -> NADP+ + Phosphate + L-Glutamate 5-semialdehyde in the cytosol. glutamate-5-semialdehyde dehydrogenase (EC 1.2.1.41), no gene assigned.
- L-Glutamate 5-semialdehyde -> H+ + H2O + 1-Pyrroline-5-carboxylate in the cytosol. L-glutamate 5-semialdehyde dehydratase (spontaneous), no gene assigned.
- 2 H+ + NADPH + 1-Pyrroline-5-carboxylate -> NADP+ + L-Proline in the cytosol. pyrroline-5-carboxylate reductase(nadph) (EC 1.5.1.2), no gene assigned.
- FAD [cytosol] + L-Proline [cytosol] -> H+ [cytosol] + FADH2 [extracellular space] + 1-Pyrroline-5-carboxylate [cytosol]. Proline dehydrogenase (EC 1.5.-.-, 1.5.99.8), no gene assigned.
- NAD+ + 2 H2O + 1-Pyrroline-5-carboxylate -> H+ + NADH + L-Glutamate in the cytosol. 1-pyrroline-5-carboxylate dehydrogenase (EC 1.2.1.88, 1.5.1.12), no gene assigned.
- 2 H+ + NADH + 1-Pyrroline-5-carboxylate -> NAD+ + L-Proline in the cytosol. pyrroline-5-carboxylate reductase(nadh) (EC 1.5.1.2, 1.5.99.8), no gene assigned.
- NAD+ + H2O + N4-Acetylaminobutanal -> 2 H+ + NADH + 4-Acetamidobutanoate in the cytosol. N4-Acetylaminobutanal_NAD+ oxidoreductase (EC 1.2.1.3), no gene assigned.
- 2-Oxoglutarate + Ornithine -> L-Glutamate + L-Glutamate 5-semialdehyde in the cytosol. ornithine transaminase (EC 2.6.1.13), no gene assigned.
- NAD+ + H2O + 4-Aminobutanal -> 2 H+ + NADH + 4-Aminobutanoate in the cytosol. Aminobutyraldehyde dehydrogenase (EC 1.2.1.-, 1.2.1.19, 1.2.1.3), no gene assigned.
- H+ + S-Adenosyl-L-methionine -> CO2 + S-Adenosylmethioninamine in the cytosol. adenosylmethionine decarboxylase (EC 4.1.1.50), no gene assigned.
- 2 ATP + H2O + Bicarbonate + L-Glutamine -> 2 ADP + 2 H+ + Phosphate + L-Glutamate + Carbamoyl phosphate in the cytosol. carbamoyl-phosphate synthase (glutamine-hydrolysing) (EC 6.3.5.5), no gene assigned.
- NAD+ + 2 H2O + L-1-Pyrroline-3-hydroxy-5-carboxylate -> H+ + NADH + L-erythro-4-Hydroxyglutamate in the cytosol. L-1-pyrroline-3-hydroxy-5-carboxylate dehydrogenase (EC 1.2.1.88, 1.5.1, 1.5.1.12), no gene assigned.
- 2-Oxoglutarate + L-erythro-4-Hydroxyglutamate -> L-Glutamate + 4-Hydroxy-2-oxoglutarate in the cytosol. L-erythro-4-Hydroxyglutamate_2-oxoglutarate aminotransferase (EC 2.6.1.23), no gene assigned.